SRR9206170.asm1 (Gibbons-Lab/2021_microbiome_course_data): Stickland Reaction
Organism: an organism or community that the file does not name
4 reactions and 3 genes.
The model file names no subsystems; reactions are grouped by the subsystem or pathway that their identifiers have in BiGG, VMH, KEGG or MetaCyc, so a group may be only a fragment of its pathway.

1. Branched-chain-amino-acid transaminase (ILETA2)
   (S)-3-Methyl-2-oxopentanoate + L-Glutamate ⇌ 2-Oxoglutarate + L-Isoleucine  (cytosol)
   Genes: k141_412_27

2. D-alanine transaminase (ALATA_D), EC 2.6.1.21
   2-Oxoglutarate + D-Alanine ⇌ D-Glutamate + Pyruvate  (cytosol)
   Genes: k141_726_6
   Rhea 15869, 15870; KEGG R01148; MetaNetX MNXR95696

3. OIVD2E
   (S)-3-Methyl-2-oxopentanoate + CoA + 4 H+ + NAD+ → CO2 + 2-methylbutanoyl-CoA + NADH  (cytosol)

4. VOR2bE
   3-Methyl-2-oxobutanoate + CoA + Oxidized ferredoxin → CO2 + Reduced ferredoxin + H+ + Isobutyryl-CoA  (cytosol)
   Genes: k141_448_32

Genes: k141_726_6, k141_412_27, k141_448_32